Nucleotide salvage pathway in Streptococcus agalactiae GB00174
Subsystem of AGORA2 Streptococcus agalactiae GB00174, a genome-scale metabolic model of Streptococcus agalactiae GB00174, version 2.01. It holds 4 reactions and 8 genes.

1. Adenine Phosphoribosyltransferase, EC 2.4.2.7, 2.4.2.8
   Adenine + 5-Phospho-alpha-D-ribose 1-diphosphate -> AMP + Diphosphate  (cytosol)
   Genes: QOR44_RS06015 [WP_000365343.1] or SAG0313_RS117005
   Rhea 16612; KEGG R00190; MetaNetX MNXR95482

2. Guanine Phosphoribosyltransferase, EC 2.4.2.22, 2.4.2.7, 2.4.2.8
   Guanine + 5-Phospho-alpha-D-ribose 1-diphosphate -> GMP + Diphosphate  (cytosol)
   Genes: SAG0313_RS115890 or hpt [WP_000892188.1]
   Rhea 25427; KEGG R01229; MetaNetX MNXR100409

3. Hypoxanthine Phosphoribosyltransferase (Hypoxanthine), EC 2.4.2.8
   Hypoxanthine + 5-Phospho-alpha-D-ribose 1-diphosphate -> IMP + Diphosphate  (cytosol)
   Genes: SAG0313_RS115890 or hpt [WP_000892188.1]
   Rhea 17976; KEGG R01132; MetaNetX MNXR100752

4. uracil phosphoribosyltransferase, EC 2.4.2.9
   5-Phospho-alpha-D-ribose 1-diphosphate + uracil -> Diphosphate + UMP  (cytosol)
   Genes: (SAG0313_RS114175 or upp [WP_000514490.1] or SAG0313_RS114440 or QOR44_RS02145 [WP_000156042.1]) and SAG0313_RS114440
   KEGG R00966; MetaNetX MNXR105142

Genes: QOR44_RS06015, SAG0313_RS117005, SAG0313_RS115890, hpt, SAG0313_RS114175, upp, SAG0313_RS114440, QOR44_RS02145